One subsystem of Cucumber (AsaLap/PlantGEMs), a genome-scale metabolic model of an organism or community that the file does not name: 3 reactions and 10 genes.

1. isoflavone reductase, putative, EC 1.3.1.-
   4-Fluorocyclohexadiene-cis,cis-1,2-diol + NAD+ -> 4-Fluorocatechol + NADH + H+_c  (cytosol)
   Genes: CsGy7G000130.1 or CsGy2G019920.1 or CsGy2G012300.1 or CsGy7G000140.1 or CsGy7G000120.1 or CsGy7G006250.1 or CsGy2G012290.1 or CsGy3G026000.1 or CsGy3G025990.1

2. dienelactone hydrolase family protein, EC 3.1.1.45
   5-Fluoromuconolactone + H2O_c -> 2-Maleylacetate + Hydrofluoric acid  (cytosol)
   Genes: CsGy7G003230.1

3. dienelactone hydrolase family protein, EC 3.1.1.45
   4-Fluoromuconolactone + H2O_c -> 2-Maleylacetate + Hydrofluoric acid  (cytosol)
   Genes: CsGy7G003230.1

Subsystem: Fluorobenzoate degradation